One subsystem of I46 (AGStecher/OMM12-Resource), a genome-scale metabolic model of [Clostridium] innocuum: 6 reactions and 1 gene.

- ATP + Thymidine -> H+ + ADP + dTMP in the cytosol. ATP:thymidine 5'-phosphotransferase (EC 2.7.1.145, 2.7.1.21, 2.7.1.75), encoded by QQR28041_1.
- H2O + H+ + Cytidine -> NH3 + Uridine in the cytosol. Cytidine aminohydrolase (EC 3.5.4.5, 3.5.4.14), no gene assigned.
- H2O + H+ + Deoxycytidine -> NH3 + Deoxyuridine in the cytosol. Deoxycytidine aminohydrolase (EC 3.5.4.5, 3.5.4.14), no gene assigned.
- ATP + Deoxyuridine -> H+ + ADP + dUMP in the cytosol. ATP:deoxyuridine 5'-phosphotransferase (EC 2.7.1.145, 2.7.1.21, 2.7.1.75), encoded by QQR28041_1.
- H2O + H+ + 5'-Deoxy-5-fluorocytidine -> NH3 + Doxifluridine in the cytosol. 5'-deoxy-5-fluorocytidine aminohydrolase (EC 3.5.4.5, 3.5.4.14), no gene assigned.
- ATP + Floxuridine -> ADP + 5-Fluorodeoxyuridine monophosphate in the cytosol. ATP:5-fluorodeoxyuridine 5'-phosphotransferase (EC 2.7.1.145, 2.7.1.21, 2.7.1.75), encoded by QQR28041_1.

Subsystem: pyrimidine deoxyribonucleosides salvage